AGORA2 Escherichia coli DEC5E: Glycerophospholipid metabolism (part 1 of 2)
Organism: Escherichia coli DEC5E
205 reactions and 72 genes.

1. 2-Acyl-1-(1-alkenyl)-sn-glycero-3-phosphate hydrolase (AAGPH)
   2-Acyl-1-(1-Alkenyl)-Sn-Glycero-3-Phosphate + H2O ⇌ 1-Alkenyl-2-acylglycerol + 2 H+ + phosphate  (cytosol)
   Genes: WP_001302045.1

2. CDPcholine:1-alkenyl-2-acylglycerol cholinephosphotransferase (AAGCPT)
   1-Alkenyl-2-acylglycerol + CDPcholine ⇌ Choline plasmalogen + CMP + H+  (cytosol)
   Genes: WP_001295633.1

3. Acetyl-CoA:1-alkyl-sn-glycero-3-phosphate 2-O-acetyltransferase (AGPAT)
   1-alkyl-sn-glycerol 3-phosphate(1-) + Acetyl-CoA + H+ ⇌ 2-Acetyl-1-alkyl-sn-glycero-3-phosphate + CoA  (cytosol)
   Genes: WP_000989419.1 or BC00_RS17160

4. 14-methyl-hexa-decanoyl-ACP[acyl-carrier-protein] transferase (AIHPDCOATA), EC 2.3.1.180
   14-methyl-hexa-decanoyl-ACP + CoA ⇌ acyl carrier protein + fa12coa,Anteiso-C17:0 CoA Anteisoheptadecanoyl-CoA  (cytosol)
   Genes: BC00_RS29850 or BC00_RS21050 or BC00_RS20470

5. 2-methylbutanoyl-CoA[acyl-carrier-protein] transferase (2MBCOATA), EC 2.3.1.180
   2-methylbutanoyl-CoA(4-) + acyl carrier protein ⇌ 2-methylbutanoyl-ACP,2-methylbutyryl-ACP + CoA  (cytosol)
   Genes: BC00_RS20470 or BC00_RS21050 or BC00_RS29850

6. 12-methyl-tetra-decanoyl-ACP[acyl-carrier-protein] transferase (AIPDCOATA), EC 2.3.1.180
   12-methyl-tetra-decanoyl-ACP + CoA ⇌ acyl carrier protein + fa4coa,Anteiso-C15:0 CoA Anteisopentadecanoyl-CoA  (cytosol)
   Genes: BC00_RS20470 or BC00_RS21050 or BC00_RS29850

7. 2-methylpropionyl-CoA[acyl-carrier-protein] transferase (IBCOATA), EC 2.3.1.180
   acyl carrier protein + isobutyryl-CoA(4-) ⇌ 2-methylpropionyl-ACP,isobutyryl-ACP + CoA  (cytosol)
   Genes: BC00_RS29850 or BC00_RS21050 or BC00_RS20470

8. 14-methyl-pentadecanoyl-ACP[acyl-carrier-protein] transferase (IHDCOATA), EC 2.3.1.180
   14-methyl-pentadecanoyl-ACP + CoA ⇌ acyl carrier protein + fa6coa,Iso-C16:0 CoA Isohexadecanoyl-CoA  (cytosol)
   Genes: BC00_RS21050 or BC00_RS20470 or BC00_RS29850

9. 15-methyl-hexa-decanoyl-ACP[acyl-carrier-protein] transferase (IHPDCOATA), EC 2.3.1.180
   15-methyl-hexa-decanoyl-ACP + CoA ⇌ acyl carrier protein + fa11coa, Iso-C17:0 CoA Isoheptadecanoyl-CoA  (cytosol)
   Genes: BC00_RS20470 or BC00_RS21050 or BC00_RS29850

10. 13-methyl-tetra-decanoyl-ACP[acyl-carrier-protein] transferase (IPDCOATA), EC 2.3.1.180
   13-methyl-tetra-decanoyl-ACP + CoA ⇌ acyl carrier protein + fa3coa,Iso-C15:0 CoA Isopentadecanoyl-CoA  (cytosol)
   Genes: BC00_RS20470 or BC00_RS21050 or BC00_RS29850

11. 12-methyl-tridecanoyl-ACP[acyl-carrier-protein] transferase (ITDCOATA), EC 2.3.1.180
   12-methyl-tridecanoyl-ACP + CoA ⇌ acyl carrier protein + fa1coa,Iso-C14:0 CoA Isotetradecanoyl-CoA  (cytosol)
   Genes: BC00_RS20470 or BC00_RS21050 or BC00_RS29850

12. 3-methylbutanoyl-CoA[acyl-carrier-protein] transferase (IVCOATA), EC 2.3.1.180
   acyl carrier protein + Isovaleryl-CoA ⇌ 3-methylbutanoyl-ACP,isovaleryl-ACP + CoA  (cytosol)
   Genes: BC00_RS20470 or BC00_RS21050 or BC00_RS29850

13. hexadecanoyl-ACP[acyl-carrier-protein] transferase (PMTCOATA), EC 2.3.1.180
   CoA + Palmitoyl-ACP (n-C16:0ACP) ⇌ acyl carrier protein + Palmitoyl-CoA (n-C16:0CoA)  (cytosol)
   Genes: BC00_RS29850 or BC00_RS20470 or BC00_RS21050

14. stearyl-ACP[acyl-carrier-protein] transferase (STCOATA), EC 2.3.1.180
   CoA + Octadecanoyl-ACP (n-C18:0ACP) ⇌ acyl carrier protein + Stearoyl-CoA (n-C18:0CoA)  (cytosol)
   Genes: BC00_RS20470 or BC00_RS21050 or BC00_RS29850

15. tetradecanoyl-ACP[acyl-carrier-protein] transferase (TDCOATA), EC 2.3.1.180
   CoA + Myristoyl-ACP (n-C14:0ACP) ⇌ acyl carrier protein + Tetradecanoyl-CoA (n-C14:0CoA)  (cytosol)
   Genes: BC00_RS21050 or BC00_RS20470 or BC00_RS29850

16. myristoyl-1-acylglycerol-3-phosphate O-acyltransferase (ACOAAGPAT140), EC 2.3.1.51
   1-tetradecanoyl-sn-glycerol 3-phosphate + Tetradecanoyl-CoA (n-C14:0CoA) → CoA + 1,2-ditetradecanoyl-sn-glycerol 3-phosphate  (cytosol)
   Genes: WP_001302735.1 or BC00_RS09410 or WP_000965712.1

17. CDP-diacylglycerol synthetase (n-C14:0) (DASYN140), EC 2.7.7.41
   CTP + H+ + 1,2-ditetradecanoyl-sn-glycerol 3-phosphate → CDP-1,2-ditetradecanoylglycerol + Diphosphate  (cytosol)
   Genes: BC00_RS00915 or WP_000922451.1 or WP_000890958.1 or BC00_RS18710

18. CDP-Diacylglycerol pyrophostatase (n-C14:0) (CDAPPA140), EC 3.6.1.26
   CDP-1,2-ditetradecanoylglycerol + H2O → CMP + 2 H+ + 1,2-ditetradecanoyl-sn-glycerol 3-phosphate  (cytosol)
   Genes: BC00_RS04555 or WP_000708998.1

19. Phosphatidylglycerol synthase (n-C14:0) (PGSA140), EC 2.7.8.5
   CDP-1,2-ditetradecanoylglycerol + Glycerol 3-phosphate → CMP + H+ + Phosphatidylglycerophosphate (ditetradecanoyl, n-C14:0)  (cytosol)
   Genes: WP_001160187.1 or BC00_RS18715 or BC00_RS15890

20. phosphatidylglycerol phosphate phosphatase (n-C14:0) (PGPP140), EC 3.1.3.27
   H2O + Phosphatidylglycerophosphate (ditetradecanoyl, n-C14:0) → Phosphatidylglycerol (ditetradecanoyl, n-C14:0) + phosphate  (cytosol)
   Genes: WP_000154043.1 or BC00_RS24500

21. myristoyl-cardiolipin synthase (CLPNS140), EC 2.7.8.-
   2 Phosphatidylglycerol (ditetradecanoyl, n-C14:0) ⇌ cardiolipin (tetratetradecanoyl, n-C14:0) + Glycerol  (cytosol)
   Genes: BC00_RS19470 or BC00_RS22300

22. palmitoyl-cardiolipin synthase (CLPNS160), EC 2.7.8.-
   2 Phosphatidylglycerol (dihexadecanoyl, n-C16:0) ⇌ cardiolipin (tetrahexadecanoyl, n-C16:0) + Glycerol  (cytosol)
   Genes: BC00_RS19470 or BC00_RS22300

23. stearoyl-cardiolipin synthase (CLPNS180), EC 2.7.8.-
   2 Phosphatidylglycerol (dioctadecanoyl, n-C18:0) ⇌ cardiolipin (tetraoctadecanoyl, n-C18:0) + Glycerol  (cytosol)
   Genes: BC00_RS22300 or BC00_RS19470

24. anteisopentadecanoyl-cardiolipin synthase (CLPNSAI15), EC 2.7.8.-
   2 Phosphatidylglycerol (12-methyl-tetradecanoyl, anteiso-C15) ⇌ cardiolipin (12-methyl-tetradecanoyl, anteiso-C15) + Glycerol  (cytosol)
   Genes: BC00_RS19470 or BC00_RS22300

25. anteisoheptadecanoyl-cardiolipin synthase (CLPNSAI17), EC 2.7.8.-
   2 Phosphatidylglycerol (14-methyl-hexadecanoyl, anteiso-C17) ⇌ cardiolipin (14-methyl-hexadecanoyl, anteiso-C17) + Glycerol  (cytosol)
   Genes: BC00_RS19470 or BC00_RS22300

26. isotetradecanoyl-cardiolipin synthase (CLPNSI14), EC 2.7.8.-
   2 Phosphatidylglycerol (12-methyltridecanoyl, iso-C14) ⇌ cardiolipin (12-methyl-tridecanoyl, iso-C14) + Glycerol  (cytosol)
   Genes: BC00_RS19470 or BC00_RS22300

27. isopentadecanoyl-cardiolipin synthase (CLPNSI15), EC 2.7.8.-
   2 Phosphatidylglycerol (13-methyltetradecanoyl, iso-C15) ⇌ cardiolipin (13-methyl-tetradecanoyl, iso-C15) + Glycerol  (cytosol)
   Genes: BC00_RS22300 or BC00_RS19470

28. isohexadecanoyl-cardiolipin synthase (CLPNSI16), EC 2.7.8.-
   2 Phosphatidylglycerol (14-methylpentadecanoyl, iso-C16) ⇌ cardiolipin (14-methyl-pentadecanoyl, iso-C16) + Glycerol  (cytosol)
   Genes: BC00_RS22300 or BC00_RS19470

29. isoheptadecanoyl-cardiolipin synthase (CLPNSI17), EC 2.7.8.-
   2 Phosphatidylglycerol (15-methyl-hexadecanoyl, iso-C17) ⇌ cardiolipin (15-methyl-hexadecanoyl, iso-C17) + Glycerol  (cytosol)
   Genes: BC00_RS19470 or BC00_RS22300

30. Glycerol dehydrogenase (GLYCDx), EC 1.1.1.6
   Glycerol + NAD+ → glycerone + H+ + NADH  (cytosol)
   Genes: BC00_RS23420 or BC00_RS23420

31. Glycerol Kinase (GLYK), EC 2.7.1.30
   ATP + Glycerol → ADP + Glycerol 3-phosphate + H+  (cytosol)
   Genes: WP_029208390.1 or BC00_RS04515

32. glycerol-3-phosphate acyltransferase (C12:0) (G3PAT120), EC 2.3.1.15
   Dodecanoyl-ACP (n-C12:0ACP) + Glycerol 3-phosphate → 1-acyl-sn-glycerol 3-phosphate(2-) + acyl carrier protein  (cytosol)
   Genes: (WP_001272796.1 or BC00_RS03840) or (BC00_RS09220 and BC00_RS20480)

33. 1-tetradecanoyl-sn-glycerol 3-phosphate O-acyltransferase (n-C12:0) (AGPAT120), EC 2.3.1.51
   1-acyl-sn-glycerol 3-phosphate(2-) + Dodecanoyl-ACP (n-C12:0ACP) → acyl carrier protein + 1,2-didodecanoyl-sn-glycerol 3-phosphate  (cytosol)
   Genes: WP_000965712.1 or WP_001302735.1 or BC00_RS09410

34. CDP-diacylglycerol synthetase (n-C12:0) (DASYN120), EC 2.7.7.41
   CTP + H+ + 1,2-didodecanoyl-sn-glycerol 3-phosphate → CDP-1,2-didodecanoylglycerol + Diphosphate  (cytosol)
   Genes: WP_000890958.1 or BC00_RS18710 or WP_000922451.1 or BC00_RS00915

35. CDP-Diacylglycerol pyrophostatase (n-C12:0) (CDAPPA120), EC 3.6.1.26
   CDP-1,2-didodecanoylglycerol + H2O → CMP + 2 H+ + 1,2-didodecanoyl-sn-glycerol 3-phosphate  (cytosol)
   Genes: BC00_RS04555 or WP_000708998.1

36. Phosphatidylglycerol synthase (n-C12:0) (PGSA120), EC 2.7.8.5
   CDP-1,2-didodecanoylglycerol + Glycerol 3-phosphate → CMP + H+ + Phosphatidylglycerophosphate (didodecanoyl, n-C12:0)  (cytosol)
   Genes: BC00_RS15890 or BC00_RS18715 or WP_001160187.1

37. phosphatidylglycerol phosphate phosphatase (n-C14:0) (PGPP120), EC 3.1.3.27
   H2O + Phosphatidylglycerophosphate (didodecanoyl, n-C12:0) → Phosphatidylglycerol (didodecanoyl, n-C12:0) + phosphate  (cytosol)
   Genes: BC00_RS24500 or WP_000154043.1

38. Phosphatidylserine syntase (n-C12:0) (PSSA120), EC 2.7.8.8
   CDP-1,2-didodecanoylglycerol + L-serine → CMP + H+ + phosphatidylserine (didodecanoyl, n-C12:0)  (cytosol)
   Genes: BC00_RS11835

39. Phosphatidylserine decarboxylase (n-C12:0) (PSD120), EC 4.1.1.65
   H+ + phosphatidylserine (didodecanoyl, n-C12:0) → CO2 + phosphatidylethanolamine (didodecanoyl, n-C12:0)  (cytosol)
   Genes: BC00_RS03125

40. Lysophospholipase L1 (2-acylglycerophosphotidate, n-C12:0) (LPLIPAL1A120), EC 3.1.1.5
   1-acyl-sn-glycerol 3-phosphate(2-) + H2O → laurate + Glycerol 3-phosphate + H+  (cytosol)
   Genes: WP_000487652.1 or BC00_RS05220

41. glycerol-3-phosphate acyltransferase (C14:0) (G3PAT140), EC 2.3.1.15
   Glycerol 3-phosphate + Myristoyl-ACP (n-C14:0ACP) → 1-tetradecanoyl-sn-glycerol 3-phosphate + acyl carrier protein  (cytosol)
   Genes: (BC00_RS03840 or WP_001272796.1) or (BC00_RS09220 and BC00_RS20480)

42. 1-tetradecanoyl-sn-glycerol 3-phosphate O-acyltransferase (n-C14:0) (AGPAT140), EC 2.3.1.51
   1-tetradecanoyl-sn-glycerol 3-phosphate + Myristoyl-ACP (n-C14:0ACP) → acyl carrier protein + 1,2-ditetradecanoyl-sn-glycerol 3-phosphate  (cytosol)
   Genes: WP_000965712.1 or WP_001302735.1 or BC00_RS09410

43. Lysophospholipase L1 (2-acylglycerophosphotidate, n-C14:0) (LPLIPAL1A140), EC 3.1.1.5
   1-tetradecanoyl-sn-glycerol 3-phosphate + H2O → Glycerol 3-phosphate + H+ + tetradecanoate (n-C14:0)  (cytosol)
   Genes: BC00_RS05220 or WP_000487652.1

44. glycerol-3-phosphate acyltransferase (C14:1) (G3PAT141), EC 2.3.1.15
   Glycerol 3-phosphate + cis-tetradec-7-enoyl-[acyl-carrier protein] (n-C14:1) → 1-tetradec-7-enoyl-sn-glycerol 3-phosphate + acyl carrier protein  (cytosol)
   Genes: (BC00_RS03840 or WP_001272796.1) or (BC00_RS09220 and BC00_RS20480)

45. 1-tetradec-7-enoyl-sn-glycerol 3-phosphate O-acyltransferase (n-C14:1) (AGPAT141), EC 2.3.1.51
   1-tetradec-7-enoyl-sn-glycerol 3-phosphate + cis-tetradec-7-enoyl-[acyl-carrier protein] (n-C14:1) → acyl carrier protein + 1,2-ditetradec-7-enoyl-sn-glycerol 3-phosphate  (cytosol)
   Genes: BC00_RS09410 or WP_001302735.1 or WP_000965712.1

46. CDP-diacylglycerol synthetase (n-C14:1) (DASYN141), EC 2.7.7.41
   CTP + H+ + 1,2-ditetradec-7-enoyl-sn-glycerol 3-phosphate → CDP-1,2-ditetradec-7-enoylglycerol + Diphosphate  (cytosol)
   Genes: BC00_RS00915 or WP_000922451.1 or BC00_RS18710 or WP_000890958.1

47. CDP-Diacylglycerol pyrophostatase (n-C14:1) (CDAPPA141), EC 3.6.1.26
   CDP-1,2-ditetradec-7-enoylglycerol + H2O → CMP + 2 H+ + 1,2-ditetradec-7-enoyl-sn-glycerol 3-phosphate  (cytosol)
   Genes: WP_000708998.1 or BC00_RS04555

48. Phosphatidylglycerol synthase (n-C14:1) (PGSA141), EC 2.7.8.5
   CDP-1,2-ditetradec-7-enoylglycerol + Glycerol 3-phosphate → CMP + H+ + Phosphatidylglycerophosphate (ditetradec-7-enoyl, n-C14:1)  (cytosol)
   Genes: BC00_RS15890 or BC00_RS18715 or WP_001160187.1

49. phosphatidylglycerol phosphate phosphatase (n-C14:1) (PGPP141), EC 3.1.3.27
   H2O + Phosphatidylglycerophosphate (ditetradec-7-enoyl, n-C14:1) → Phosphatidylglycerol (ditetradec-7-enoyl, n-C14:1) + phosphate  (cytosol)
   Genes: WP_000154043.1 or BC00_RS24500

50. Phosphatidylserine syntase (n-C14:1) (PSSA141), EC 2.7.8.8
   CDP-1,2-ditetradec-7-enoylglycerol + L-serine → CMP + H+ + phosphatidylserine (ditetradec-7-enoyl, n-C14:1)  (cytosol)
   Genes: BC00_RS11835

51. Phosphatidylserine decarboxylase (n-C14:1) (PSD141), EC 4.1.1.65
   H+ + phosphatidylserine (ditetradec-7-enoyl, n-C14:1) → CO2 + phosphatidylethanolamine (ditetradec-7-enoyl, n-C14:1)  (cytosol)
   Genes: BC00_RS03125

52. Lysophospholipase L1 (2-acylglycerophosphotidate, n-C14:1) (LPLIPAL1A141), EC 3.1.1.5
   1-tetradec-7-enoyl-sn-glycerol 3-phosphate + H2O → Glycerol 3-phosphate + H+ + tetradecenoate (n-C14:1)  (cytosol)
   Genes: BC00_RS05220 or WP_000487652.1

53. glycerol-3-phosphate acyltransferase (C16:0) (G3PAT160), EC 2.3.1.15
   Glycerol 3-phosphate + Palmitoyl-ACP (n-C16:0ACP) → 1-hexadecanoyl-sn-glycerol 3-phosphate + acyl carrier protein  (cytosol)
   Genes: (BC00_RS03840 or WP_001272796.1) or (BC00_RS09220 and BC00_RS20480)

54. palmitoyl-1-acylglycerol-3-phosphate O-acyltransferase (ACOAAGPAT160), EC 2.3.1.51
   1-hexadecanoyl-sn-glycerol 3-phosphate + Palmitoyl-CoA (n-C16:0CoA) → CoA + 1,2-dihexadecanoyl-sn-glycerol 3-phosphate  (cytosol)
   Genes: WP_000965712.1 or WP_001302735.1 or BC00_RS09410

55. CDP-diacylglycerol synthetase (n-C16:0) (DASYN160), EC 2.7.7.41
   CTP + H+ + 1,2-dihexadecanoyl-sn-glycerol 3-phosphate → CDP-1,2-dihexadecanoylglycerol + Diphosphate  (cytosol)
   Genes: WP_000890958.1 or BC00_RS18710 or WP_000922451.1 or BC00_RS00915

56. CDP-Diacylglycerol pyrophostatase (n-C16:0) (CDAPPA160), EC 3.6.1.26
   CDP-1,2-dihexadecanoylglycerol + H2O → CMP + 2 H+ + 1,2-dihexadecanoyl-sn-glycerol 3-phosphate  (cytosol)
   Genes: WP_000708998.1 or BC00_RS04555

57. Phosphatidylglycerol synthase (n-C16:0) (PGSA160), EC 2.7.8.5
   CDP-1,2-dihexadecanoylglycerol + Glycerol 3-phosphate → CMP + H+ + Phosphatidylglycerophosphate (dihexadecanoyl, n-C16:0)  (cytosol)
   Genes: BC00_RS18715 or WP_001160187.1 or BC00_RS15890

58. phosphatidylglycerol phosphate phosphatase (n-C16:0) (PGPP160), EC 3.1.3.27
   H2O + Phosphatidylglycerophosphate (dihexadecanoyl, n-C16:0) → Phosphatidylglycerol (dihexadecanoyl, n-C16:0) + phosphate  (cytosol)
   Genes: WP_000154043.1 or BC00_RS24500

59. Phosphatidylserine syntase (n-C16:0) (PSSA160), EC 2.7.8.8
   CDP-1,2-dihexadecanoylglycerol + L-serine → CMP + H+ + phosphatidylserine (dihexadecanoyl, n-C16:0)  (cytosol)
   Genes: BC00_RS11835

60. Phosphatidylserine decarboxylase (n-C16:0) (PSD160), EC 4.1.1.65
   H+ + phosphatidylserine (dihexadecanoyl, n-C16:0) → CO2 + phosphatidylethanolamine (dihexadecanoyl, n-C16:0)  (cytosol)
   Genes: BC00_RS03125

61. 1-hexadecanoyl-sn-glycerol 3-phosphate O-acyltransferase (n-C16:0) (AGPAT160), EC 2.3.1.51
   1-hexadecanoyl-sn-glycerol 3-phosphate + Palmitoyl-ACP (n-C16:0ACP) → acyl carrier protein + 1,2-dihexadecanoyl-sn-glycerol 3-phosphate  (cytosol)
   Genes: WP_000965712.1 or BC00_RS09410 or WP_001302735.1

62. Lysophospholipase L1 (2-acylglycerophosphotidate, n-C16:0) (LPLIPAL1A160), EC 3.1.1.5
   1-hexadecanoyl-sn-glycerol 3-phosphate + H2O → Glycerol 3-phosphate + H+ + Hexadecanoate (n-C16:0)  (cytosol)
   Genes: BC00_RS05220 or WP_000487652.1

63. glycerol-3-phosphate acyltransferase (C16:1) (G3PAT161), EC 2.3.1.15
   Glycerol 3-phosphate + cis-hexadec-9-enoyl-[acyl-carrier protein] (n-C16:1) → 1-hexadec-9-enoyl-sn-glycerol 3-phosphate + acyl carrier protein  (cytosol)
   Genes: (WP_001272796.1 or BC00_RS03840) or (BC00_RS09220 and BC00_RS20480)

64. 1-hexadec-7-enoyl-sn-glycerol 3-phosphate O-acyltransferase (n-C16:1) (AGPAT161), EC 2.3.1.51
   1-hexadec-9-enoyl-sn-glycerol 3-phosphate + cis-hexadec-9-enoyl-[acyl-carrier protein] (n-C16:1) → acyl carrier protein + 1,2-dihexadec-9-enoyl-sn-glycerol 3-phosphate  (cytosol)
   Genes: BC00_RS09410 or WP_001302735.1 or WP_000965712.1

65. CDP-diacylglycerol synthetase (n-C16:1) (DASYN161), EC 2.7.7.41
   CTP + H+ + 1,2-dihexadec-9-enoyl-sn-glycerol 3-phosphate → CDP-1,2-dihexadec-9-enoylglycerol + Diphosphate  (cytosol)
   Genes: BC00_RS18710 or WP_000890958.1 or WP_000922451.1 or BC00_RS00915

66. CDP-Diacylglycerol pyrophostatase (n-C16:1) (CDAPPA161), EC 3.6.1.26
   CDP-1,2-dihexadec-9-enoylglycerol + H2O → CMP + 2 H+ + 1,2-dihexadec-9-enoyl-sn-glycerol 3-phosphate  (cytosol)
   Genes: WP_000708998.1 or BC00_RS04555

67. Phosphatidylglycerol synthase (n-C16:1) (PGSA161), EC 2.7.8.5
   CDP-1,2-dihexadec-9-enoylglycerol + Glycerol 3-phosphate → CMP + H+ + Phosphatidylglycerophosphate (dihexadec-9-enoyl, n-C16:1)  (cytosol)
   Genes: BC00_RS15890 or WP_001160187.1 or BC00_RS18715

68. phosphatidylglycerol phosphate phosphatase (n-C16:1) (PGPP161), EC 3.1.3.27
   H2O + Phosphatidylglycerophosphate (dihexadec-9-enoyl, n-C16:1) → Phosphatidylglycerol (dihexadec-9-enoyl, n-C16:1) + phosphate  (cytosol)
   Genes: BC00_RS24500 or WP_000154043.1

69. Phosphatidylserine syntase (n-C16:1) (PSSA161), EC 2.7.8.8
   CDP-1,2-dihexadec-9-enoylglycerol + L-serine → CMP + H+ + phosphatidylserine (dihexadec-9-enoyl, n-C16:1)  (cytosol)
   Genes: BC00_RS11835

70. Phosphatidylserine decarboxylase (n-C16:1) (PSD161), EC 4.1.1.65
   H+ + phosphatidylserine (dihexadec-9-enoyl, n-C16:1) → CO2 + phosphatidylethanolamine (dihexadec-9enoyl, n-C16:1)  (cytosol)
   Genes: BC00_RS03125

71. Lysophospholipase L1 (2-acylglycerophosphotidate, n-C16:1) (LPLIPAL1A161), EC 3.1.1.5
   1-hexadec-9-enoyl-sn-glycerol 3-phosphate + H2O → Glycerol 3-phosphate + H+ + Hexadecenoate (n-C16:1)  (cytosol)
   Genes: BC00_RS05220 or WP_000487652.1

72. glycerol-3-phosphate acyltransferase (C18:0) (G3PAT180), EC 2.3.1.15
   Glycerol 3-phosphate + Octadecanoyl-ACP (n-C18:0ACP) → 1-octadecanoyl-sn-glycerol 3-phosphate + acyl carrier protein  (cytosol)
   Genes: (BC00_RS03840 or WP_001272796.1) or (BC00_RS20480 and BC00_RS09220)

73. stearoyl-1-acylglycerol-3-phosphate O-acyltransferase (ACOAAGPAT180), EC 2.3.1.51
   1-octadecanoyl-sn-glycerol 3-phosphate + Stearoyl-CoA (n-C18:0CoA) → CoA + 1,2-dioctadecanoyl-sn-glycerol 3-phosphate  (cytosol)
   Genes: WP_001302735.1 or BC00_RS09410 or WP_000965712.1

74. CDP-diacylglycerol synthetase (n-C18:0) (DASYN180), EC 2.7.7.41
   CTP + H+ + 1,2-dioctadecanoyl-sn-glycerol 3-phosphate → CDP-1,2-dioctadecanoylglycerol + Diphosphate  (cytosol)
   Genes: WP_000922451.1 or BC00_RS18710 or WP_000890958.1 or BC00_RS00915

75. CDP-Diacylglycerol pyrophostatase (n-C18:0) (CDAPPA180), EC 3.6.1.26
   CDP-1,2-dioctadecanoylglycerol + H2O → CMP + 2 H+ + 1,2-dioctadecanoyl-sn-glycerol 3-phosphate  (cytosol)
   Genes: WP_000708998.1 or BC00_RS04555

76. Phosphatidylglycerol synthase (n-C18:0) (PGSA180), EC 2.7.8.5
   CDP-1,2-dioctadecanoylglycerol + Glycerol 3-phosphate → CMP + H+ + Phosphatidylglycerophosphate (dioctadecanoyl, n-C18:0)  (cytosol)
   Genes: BC00_RS18715 or WP_001160187.1 or BC00_RS15890

77. phosphatidylglycerol phosphate phosphatase (n-C18:0) (PGPP180), EC 3.1.3.27
   H2O + Phosphatidylglycerophosphate (dioctadecanoyl, n-C18:0) → Phosphatidylglycerol (dioctadecanoyl, n-C18:0) + phosphate  (cytosol)
   Genes: BC00_RS24500 or WP_000154043.1

78. Phosphatidylserine syntase (n-C18:0) (PSSA180), EC 2.7.8.8
   CDP-1,2-dioctadecanoylglycerol + L-serine → CMP + H+ + phosphatidylserine (dioctadecanoyl, n-C18:0)  (cytosol)
   Genes: BC00_RS11835

79. Phosphatidylserine decarboxylase (n-C18:0) (PSD180), EC 4.1.1.65
   H+ + phosphatidylserine (dioctadecanoyl, n-C18:0) → CO2 + phosphatidylethanolamine (dioctadecanoyl, n-C18:0)  (cytosol)
   Genes: BC00_RS03125

80. 1-octadecanoyl-sn-glycerol 3-phosphate O-acyltransferase (n-C18:0) (AGPAT180), EC 2.3.1.51
   1-octadecanoyl-sn-glycerol 3-phosphate + Octadecanoyl-ACP (n-C18:0ACP) → acyl carrier protein + 1,2-dioctadecanoyl-sn-glycerol 3-phosphate  (cytosol)
   Genes: WP_000965712.1 or WP_001302735.1 or BC00_RS09410

81. Lysophospholipase L1 (2-acylglycerophosphotidate, n-C18:0) (LPLIPAL1A180), EC 3.1.1.5
   1-octadecanoyl-sn-glycerol 3-phosphate + H2O → Glycerol 3-phosphate + H+ + octadecanoate (n-C18:0)  (cytosol)
   Genes: WP_000487652.1 or BC00_RS05220

82. glycerol-3-phosphate acyltransferase (C18:1) (G3PAT181), EC 2.3.1.15
   Glycerol 3-phosphate + cis-octadec-11-enoyl-[acyl-carrier protein] (n-C18:1) → 1-octadec-11-enoyl-sn-glycerol 3-phosphate + acyl carrier protein  (cytosol)
   Genes: (WP_001272796.1 or BC00_RS03840) or (BC00_RS20480 and BC00_RS09220)

83. 1-octadec-7-enoyl-sn-glycerol 3-phosphate O-acyltransferase (n-C18:1) (AGPAT181), EC 2.3.1.51
   1-octadec-11-enoyl-sn-glycerol 3-phosphate + cis-octadec-11-enoyl-[acyl-carrier protein] (n-C18:1) → acyl carrier protein + 1,2-dioctadec-11-enoyl-sn-glycerol 3-phosphate  (cytosol)
   Genes: WP_000965712.1 or BC00_RS09410 or WP_001302735.1

84. CDP-diacylglycerol synthetase (n-C18:1) (DASYN181), EC 2.7.7.41
   CTP + H+ + 1,2-dioctadec-11-enoyl-sn-glycerol 3-phosphate → CDP-1,2-dioctadec-11-enoylglycerol + Diphosphate  (cytosol)
   Genes: WP_000890958.1 or BC00_RS18710 or WP_000922451.1 or BC00_RS00915

85. CDP-Diacylglycerol pyrophostatase (n-C18:1) (CDAPPA181), EC 3.6.1.26
   CDP-1,2-dioctadec-11-enoylglycerol + H2O → CMP + 2 H+ + 1,2-dioctadec-11-enoyl-sn-glycerol 3-phosphate  (cytosol)
   Genes: BC00_RS04555 or WP_000708998.1

86. Phosphatidylglycerol synthase (n-C18:1) (PGSA181), EC 2.7.8.5
   CDP-1,2-dioctadec-11-enoylglycerol + Glycerol 3-phosphate → CMP + H+ + Phosphatidylglycerophosphate (dioctadec-11-enoyl, n-C18:1)  (cytosol)
   Genes: BC00_RS15890 or WP_001160187.1 or BC00_RS18715

87. phosphatidylglycerol phosphate phosphatase (n-C18:1) (PGPP181), EC 3.1.3.27
   H2O + Phosphatidylglycerophosphate (dioctadec-11-enoyl, n-C18:1) → Phosphatidylglycerol (dioctadec-11-enoyl, n-C18:1) + phosphate  (cytosol)
   Genes: BC00_RS24500 or WP_000154043.1

88. Phosphatidylserine syntase (n-C18:1) (PSSA181), EC 2.7.8.8
   CDP-1,2-dioctadec-11-enoylglycerol + L-serine → CMP + H+ + phosphatidylserine (dioctadec-11-enoyl, n-C18:1)  (cytosol)
   Genes: BC00_RS11835

89. Phosphatidylserine decarboxylase (n-C18:1) (PSD181), EC 4.1.1.65
   H+ + phosphatidylserine (dioctadec-11-enoyl, n-C18:1) → CO2 + phosphatidylethanolamine (dioctadec-11-enoyl, n-C18:1)  (cytosol)
   Genes: BC00_RS03125

90. Lysophospholipase L1 (2-acylglycerophosphotidate, n-C18:1) (LPLIPAL1A181), EC 3.1.1.5
   1-octadec-11-enoyl-sn-glycerol 3-phosphate + H2O → Glycerol 3-phosphate + H+ + octadecenoate (n-C18:1)  (cytosol)
   Genes: BC00_RS05220 or WP_000487652.1

91. anteisopentadecanoyl-glycerol-3-phosphate O-acyltransferase (G3PATAI15), EC 2.3.1.15
   fa4coa,Anteiso-C15:0 CoA Anteisopentadecanoyl-CoA + Glycerol 3-phosphate + H+ → 1-anteisopentadecanoyl-sn-glycerol 3-phosphate (12-methyl-tetradecanoyl, anteiso-C15) + CoA  (cytosol)
   Genes: (BC00_RS03840 or WP_001272796.1) or (BC00_RS09220 and BC00_RS20480)

92. anteisopentadecanoyl-1-acylglycerol-3-phosphate O-acyltransferase (ACOAAGPATAI15), EC 2.3.1.51
   1-anteisopentadecanoyl-sn-glycerol 3-phosphate (12-methyl-tetradecanoyl, anteiso-C15) + fa4coa,Anteiso-C15:0 CoA Anteisopentadecanoyl-CoA → CoA + H+ + 1,2-dianteisopentadecanoyl-sn-glycerol 3-phosphate (12-methyl-tetradecanoyl, anteiso-C15)  (cytosol)
   Genes: BC00_RS09410 or WP_001302735.1 or WP_000965712.1

93. anteisopentadecanoyl-phosphatidate cytidylyltransferase (DASYNAI15), EC 2.7.7.41
   CTP + H+ + 1,2-dianteisopentadecanoyl-sn-glycerol 3-phosphate (12-methyl-tetradecanoyl, anteiso-C15) → CDP-1,2-dianteisopentadecanoylglycerol (12-methyl-tetradecanoyl, anteiso-C15) + Diphosphate  (cytosol)
   Genes: BC00_RS00915 or BC00_RS18710 or WP_000890958.1 or WP_000922451.1

94. anteisopentadecanoyl-CDPdiacylglycerolsn-glycerol-3-phosphate 3-phosphatidyltransferase (PGSAAI15), EC 2.7.8.5
   CDP-1,2-dianteisopentadecanoylglycerol (12-methyl-tetradecanoyl, anteiso-C15) + Glycerol 3-phosphate → CMP + H+ + Phosphatidylglycerophosphate (12-methyl-tetradecanoyl, anteiso-C15)  (cytosol)
   Genes: WP_001160187.1 or BC00_RS18715 or BC00_RS15890

95. anteisopentadecanoyl-Phosphatidylglycerophosphate phosphohydrolase (PGPPAI15), EC 3.1.3.27
   H2O + Phosphatidylglycerophosphate (12-methyl-tetradecanoyl, anteiso-C15) → Phosphatidylglycerol (12-methyl-tetradecanoyl, anteiso-C15) + phosphate  (cytosol)
   Genes: WP_000154043.1 or BC00_RS24500

96. anteisopentadecanoyl-CDPdiacylglycerol-serine O-phosphatidyltransferase (PSSAAI15), EC 2.7.8.8
   CDP-1,2-dianteisopentadecanoylglycerol (12-methyl-tetradecanoyl, anteiso-C15) + L-serine → CMP + H+ + Phosphatidylserine (12-methyl-tetradecanoyl, anteiso-C15)  (cytosol)
   Genes: BC00_RS11835

97. anteisopentadecanoyl-phosphatidylserine decarboxylase (PSDAI15), EC 4.1.1.65
   H+ + Phosphatidylserine (12-methyl-tetradecanoyl, anteiso-C15) → CO2 + Phosphatidylethanolamine (12-methyl-tetradecanoyl, anteiso-C15)  (cytosol)
   Genes: BC00_RS03125

98. anteisoheptadecanoyl-glycerol-3-phosphate O-acyltransferase (G3PATAI17), EC 2.3.1.15
   fa12coa,Anteiso-C17:0 CoA Anteisoheptadecanoyl-CoA + Glycerol 3-phosphate → 1-anteisoheptadecanoyl-sn-glycerol 3-phosphate (14-methyl-hexadecanoyl, anteiso-C17) + CoA  (cytosol)
   Genes: (BC00_RS03840 or WP_001272796.1) or (BC00_RS20480 and BC00_RS09220)

99. anteisoheptadecanoyl-1-acylglycerol-3-phosphate O-acyltransferase (ACOAAGPATAI17), EC 2.3.1.51
   1-anteisoheptadecanoyl-sn-glycerol 3-phosphate (14-methyl-hexadecanoyl, anteiso-C17) + fa12coa,Anteiso-C17:0 CoA Anteisoheptadecanoyl-CoA → CoA + 1,2-dianteisoheptadecanoyl-sn-glycerol 3-phosphate (14-methyl-hexadecanoyl, anteiso-C17)  (cytosol)
   Genes: BC00_RS09410 or WP_001302735.1 or WP_000965712.1

100. anteisoheptadecanoyl-phosphatidate cytidylyltransferase (DASYNAI17), EC 2.7.7.41
   CTP + H+ + 1,2-dianteisoheptadecanoyl-sn-glycerol 3-phosphate (14-methyl-hexadecanoyl, anteiso-C17) → CDP-1,2-dianteisoheptadecanoylglycerol (14-methyl-hexadecanoyl, anteiso-C17) + Diphosphate  (cytosol)
   Genes: BC00_RS00915 or WP_000890958.1 or BC00_RS18710 or WP_000922451.1

101. anteisoheptadecanoyl-CDPdiacylglycerolsn-glycerol-3-phosphate 3-phosphatidyltransferase (PGSAAI17), EC 2.7.8.5
   CDP-1,2-dianteisoheptadecanoylglycerol (14-methyl-hexadecanoyl, anteiso-C17) + Glycerol 3-phosphate → CMP + H+ + Phosphatidylglycerophosphate (14-methyl-hexadecanoyl, anteiso-C17)  (cytosol)
   Genes: BC00_RS15890 or WP_001160187.1 or BC00_RS18715

102. anteisoheptadecanoyl-Phosphatidylglycerophosphate phosphohydrolase (PGPPAI17), EC 3.1.3.27
   H2O + Phosphatidylglycerophosphate (14-methyl-hexadecanoyl, anteiso-C17) → Phosphatidylglycerol (14-methyl-hexadecanoyl, anteiso-C17) + phosphate  (cytosol)
   Genes: BC00_RS24500 or WP_000154043.1

103. anteisoheptadecanoyl-CDPdiacylglycerol-serine O-phosphatidyltransferase (PSSAAI17), EC 2.7.8.8
   CDP-1,2-dianteisoheptadecanoylglycerol (14-methyl-hexadecanoyl, anteiso-C17) + L-serine → CMP + H+ + Phosphatidylserine (14-methyl-hexadecanoyl, anteiso-C17)  (cytosol)
   Genes: BC00_RS11835